Nitrogen cycle - Klebsiella ornithinolytica S12
KEGG pathway ron01310
Organism: Klebsiella ornithinolytica S12 (Prokaryotes > Bacteria > Enterobacteria > Klebsiella)
Projected from a reference pathway through KEGG orthologs, so not all of it need apply to this organism.
Class: Pathway map

[Dissimilatory nitrate reduction, nitrate => ammonia (module M00530, complete in this genome)]
(1) Nitrate => Nitrite. Nitrite + Acceptor + H2O <=> Nitrate + Reduced acceptor (R00798, EC 1.7.99.-). Catalysed by nitrate reductase / nitrite oxidoreductase, alpha subunit: narZ (TE10_13775), narZ (TE10_17550); nitrate reductase / nitrite oxidoreductase, beta subunit: narH (TE10_13770), narH (TE10_17545); assimilatory nitrate reductase catalytic subunit: TE10_17575; nitrate reductase gamma subunit: narI (TE10_13760), narI (TE10_17535). Alternatively: Nitrate + Hydroquinone <=> Nitrite + Quinone + H2O (R09497, EC 1.7.5.1). Catalysed by nitrate reductase / nitrite oxidoreductase, alpha subunit: narZ; nitrate reductase / nitrite oxidoreductase, beta subunit: narH; nitrate reductase gamma subunit: narI.
(2) Nitrite => Ammonia. Ammonia + 3 NAD+ + 2 H2O <=> Nitrite + 3 NADH + 3 H+ (R00787, EC 1.7.1.15, 1.7.1.4). Catalysed by nitrite reductase [NAD(P)H]: TE10_17580; nitrite reductase (NADH) large subunit: TE10_00360; nitrite reductase (NADH) small subunit: nirD (TE10_00365).

[Further reactions]
  Nitrogen => Ammonia. 16 ATP + Nitrogen + 8 Reduced ferredoxin + 8 H+ + 16 H2O <=> 16 Orthophosphate + 16 ADP + 8 Oxidized ferredoxin + 2 Ammonia + Hydrogen (R05185, EC 1.18.6.1). Catalysed by nitrogenase molybdenum-iron protein alpha chain: TE10_14795; nitrogenase iron protein NifH: nifH (TE10_14790); nitrogenase molybdenum-iron protein beta chain: TE10_14800.

[Modules complete in this genome]
  Assimilatory nitrate reduction, nitrate => ammonia (M00531)
  Dissimilatory nitrate reduction, nitrate => ammonia (M00530)
  Nitrogen fixation, nitrogen => ammonia (M00175)
